One subsystem of S53_minglc_871_04-11-2021 (andreas-wagner-uzh/community-assembly-2022), a genome-scale metabolic model of an organism or community that the file does not name: 6 reactions.
The model file names no subsystems; reactions are grouped by the subsystem or pathway that their identifiers have in BiGG, VMH, KEGG or MetaCyc, so a group may be only a fragment of its pathway.

1. 5-O-caffeoylshikimic acid:shikimate hydroxycinnamoyltransferase
   CoA + 5-O-Caffeoylshikimic acid -> Caffeoyl-CoA + skm  (cytosol)

2. 3,4-Dihydroxy-trans-cinnamate:CoA ligase (AMP-forming)
   ATP + CoA + Caffeate -> PPi + AMP + Caffeoyl-CoA  (cytosol)

3. S-Adenosyl-L-methionine:3,4-dihydroxy-trans-cinnamate
   S-Adenosyl-L-methionine + Caffeate -> S-Adenosyl-homocysteine + Ferulate  (cytosol)

4. caffeic aldehyde:3,4-dihydroxy-trans-cinnamate 3-O-methyltransferase
   S-Adenosyl-L-methionine + Caffeyl aldehyde -> S-Adenosyl-homocysteine + Ferulaldehyde  (cytosol)

5. Sinapate:CoA ligase (AMP-forming)
   ATP + CoA + Sinapate -> PPi + AMP + Sinapoyl-CoA  (cytosol)

6. trans-5-O-(4-coumaroyl)-D-quinate,NADPH:oxygen oxidoreductase
   NADPH + O2 + H+ + p-Coumaroyl quinic acid -> H2O + NADP + Chlorogenate  (cytosol)

Subsystem: Phenylpropanoid biosynthesis